G_Cysteine metabolism in an organism or community that the file does not name
Subsystem of H. lacustris strain haep (asaldivar93/haematococcus_lacustris), a genome-scale metabolic model of an organism or community that the file does not name. It holds 7 reactions and 3 genes.

- 3-Sulfino-L-alanine + 2-Oxoglutarate -> 3-Sulfinopyruvate + L-Glutamate in the mitochondrion. aspartate aminotransferase, glutamate forming, mitochondria (EC 2.6.1.1), encoded by KAL6765470.1.
- O-Acetyl-L-serine + Hydrogen sulfide -> Acetate + L-Cysteine in the chloroplast. cysteine synthase (EC 2.5.1.47, 2.5.1.65), encoded by KAL6763992.1.
- O-Acetyl-L-serine + Reduced thioredoxin + Thiosulfate -> Acetate + L-Cysteine + H+ + HSO3 + Oxidized thioredoxin in the chloroplast. cysteine synthase, thioredoxin (EC 2.5.1.47, 2.5.1.49, 4.2.99.8), encoded by KAL6763992.1.
- ATP + L-Cysteine + tRNA(Cys) -> AMP + L-Cysteinyl-tRNA(Cys) + Diphosphate in the cytoplasm. cysteine---tRNA ligase, encoded by KAL6747424.1 or KAL6747424.1.
- 2-Oxoglutarate + L-Cysteate <-> 3-Sulfopyruvate + L-Glutamate in the chloroplast. aspartate aminotransferase, cysteate forming (EC 2.6.1.1), encoded by KAL6765470.1.
- L-Glutamate + Mercaptopyruvate -> 2-Oxoglutarate + L-Cysteine in the chloroplast. aspartate aminotransferase, cysteine forming, mitochondria (EC 2.6.1.1, 2.6.1.3), encoded by KAL6765470.1.
- 3-Sulfino-L-alanine + 2-Oxoglutarate -> 3-Sulfinopyruvate + L-Glutamate in the chloroplast. aspartate aminotransferase, glutamate forming (EC 2.6.1.1), encoded by KAL6765470.1.

Genes: KAL6765470.1, KAL6763992.1, KAL6747424.1